One subsystem of 359787.11 (emmamglass/PATHGENN), a genome-scale metabolic model of Staphylococcus aureus subsp. aureus JH1: 3 reactions and 3 genes.
The model file names no subsystems; reactions are grouped by the subsystem or pathway that their identifiers have in BiGG, VMH, KEGG or MetaCyc, so a group may be only a fragment of its pathway.
The model names genes by KEGG entries, such as sau:SA1037. These are probably homologs, not this organism's own genes.

- 4-Methylcatechol + O2 -> 2-Hydroxy-5-methyl-cis,cis-muconic semialdehyde + H+ in the cytosol. 4-Methylcatechol:oxygen 2,3-oxidoreductase(decyclizing) (EC 1.13.11.2), encoded by sau:SA1037 or sau:SA2310.
- 3-Methylcatechol + O2 -> 2-Hydroxy-6-oxo-hept-2,4-dienoate + H+ in the cytosol. 3-Methylcatechol:oxygen 2,3-oxidoreductase(decyclizing) (EC 1.13.11.2), encoded by sau:SA1037 or sau:SA2310.
- 2-Hydroxy-5-methyl-cis,cis-muconate <-> 2-Oxo-5-methyl-cis-muconate in the cytosol. 2-Hydroxy-5-Methyl-Cis,Cis-Muconate 2-Oxo-5-Methyl-Cis-Muconate Isomerase (EC 5.3.2.-), encoded by sac:SACOL1399.

Genes: sau:SA1037, sau:SA2310, sac:SACOL1399

Subsystem: Xylene degradation